Reactions with no subsystem in Pseudomonas aeruginosa (part 3 of 3)
Subsystem of Pseudomonas_aeruginosa_RSW1_SEED_model (liaochen1988/Source_code_for_Pseudomonas_Metabolomics_Paper), a genome-scale metabolic model of Pseudomonas aeruginosa. It holds 424 reactions and 321 genes.

274. 4-methyl-3-hydroxy-hexanoyl-ACP hydro-lyase, EC 4.2.1.0
   4-methyl-3-hydroxy-hexanoyl-ACP => 4-methyl-trans-hex-2-enoyl-ACP + H2O  (cytosol_0)
   Genes: unknown gene

275. 4-methyl-trans-hex-2-enoyl-ACP:NAD+ oxidoreductase (A-specific), EC 1.3.1.0
   NADH + H+ + 4-methyl-trans-hex-2-enoyl-ACP => NAD + 4-methyl-hexanoyl-ACP  (cytosol_0)
   Genes: fig|287.6644.peg.3827

276. citrate hydroxymutase, EC 4.2.1.3
   Citrate <=> Isocitrate  (cytosol_0)
   Genes: (fig|287.6644.peg.3943 or fig|287.6644.peg.4180) and unknown genes and fig|287.6644.peg.4180 and fig|287.6644.peg.3943

277. (S,S)-Butane-2,3-diol:NAD+ oxidoreductase
   NAD + (S,S)-2,3-Butanediol <=> NADH + H+ + (S)-Acetoin  (cytosol_0)
   Genes: fig|287.6644.peg.875

278. carbamate hydro-lyase, EC 4.2.1.104
   H2O + Cyanate => Carbamate  (cytosol_0)
   Genes: fig|287.6644.peg.3564

279. DNA replication
   => DNA replication  (cytosol_0)
   Genes: fig|287.6644.peg.1044 and fig|287.6644.peg.1904 and unknown genes and fig|287.6644.peg.6486 and unknown genes and fig|287.6644.peg.4216 and unknown gene and (fig|287.6644.peg.3871 or fig|287.6644.peg.1441) and unknown gene and fig|287.6644.peg.2190 and fig|287.6644.peg.2 and fig|287.6644.peg.2137 and fig|287.6644.peg.1936 and fig|287.6644.peg.789 and fig|287.6644.peg.4 and unknown gene and fig|287.6644.peg.5976 and unknown gene and fig|287.6644.peg.1 and fig|287.6644.peg.4211 and fig|287.6644.peg.1903

280. ATP:guanidinoethyyl-methyl-phosphate phosphotransferase, EC 2.7.3.7
   ATP + Guanidinoethyl methyl phosphate <=> ADP + H+ + N'-Phosphoguanidinoethyl methyl phosphate  (cytosol_0)
   Genes: fig|287.6644.peg.6246

281. Sulfate adenyltransferase
   H2O + ATP + GTP + Sulfate <=> Phosphate + PPi + GDP + H+ + APS  (cytosol_0)
   Genes: fig|287.6644.peg.5320 and fig|287.6644.peg.5319

282. AMP sulfite thioredoxin disulfide oxidoreductaseadenosine 5 phosphosulfate forming, EC 1.8.4.10
   APS + trdrd => AMP + H+ + Sulfite + trdox  (cytosol_0)
   Genes: fig|287.6644.peg.3977 and unknown gene

283. O-Succinylbenzoyl-CoA 1,4-dihydroxy-2-naphthoate-lyase, EC 4.1.3.36
   Succinylbenzoyl-CoA => CoA + 1-4-Dihydroxy-2-naphthoate  (cytosol_0)
   Genes: fig|287.6644.peg.3609

284. N-Acyl-D-glucosamine 6-phosphate 2-epimerase, EC 5.1.3.9
   N-Acyl-D-mannosamine 6-phosphate <=> N-Acyl-D-glucosamine 6-phosphate  (cytosol_0)
   Genes: fig|287.6644.peg.4564

285. Deoxylimonate A-ring-lactonohydrolase, EC 3.1.1.46
   H2O + Deoxylimonate <=> H+ + Deoxylimononic acid D-ring-lactone  (cytosol_0)
   Genes: fig|287.6644.peg.366 or fig|287.6644.peg.1795

286. Methylenediurea aminohydrolase, EC 3.5.3.21
   H2O + Methylenediurea <=> NH3 + N-(Carboxyaminomethyl)urea  (cytosol_0)
   Genes: fig|287.6644.peg.4230

287. N-(Carboxyaminomethyl)urea aminohydrolase, EC 3.5.3.21
   2 H+ + N-(Carboxyaminomethyl)urea <=> CO2 + N-(Aminomethyl)urea  (cytosol_0)
   Genes: fig|287.6644.peg.4230

288. succinate dehyrdogenase
   FADH2 + Ubiquinone-8 => FAD + H+ + Ubiquinol-8  (cytosol_0)
   Genes: (fig|287.6644.peg.4155 and fig|287.6644.peg.4154) or fig|287.6644.peg.4157 or fig|287.6644.peg.4156

289. rxn03463, EC 2.4.99.8
   CMP-N-acetylneuraminate + GT1a <=> CMP + H+ + GQ1  (cytosol_0)
   Genes: fig|287.6644.peg.990

290. ATP:nucleoside-phosphate phosphotransferase, EC 2.7.4.4
   ATP + Nucleoside phosphate <=> ADP + NDP  (cytosol_0)
   Genes: fig|287.6644.peg.6375

291. L-Serine hydro-lyase (adding homocysteine), EC 4.2.1.22
   L-Serine + Homocysteine <=> H2O + Cystathionine  (cytosol_0)
   Genes: fig|287.6644.peg.462 or fig|287.6644.peg.462

292. Formate:dihydrofolate ligase (ADP-forming), EC 6.3.4.17
   ATP + Formate + Dihydrofolate <=> ADP + Phosphate + 10-Formyldihydrofolate  (cytosol_0)
   Genes: fig|287.6644.peg.4790

293. O3 acetyl L serine thiosulfate 2 amino 2 carboxyethyltransferase reducing L cysteine forming, EC 2.5.1.47, 2.5.1.49
   H2S2O3 + O-Acetyl-L-serine + trdrd => Acetate + H+ + Sulfite + L-Cysteine + trdox  (cytosol_0)
   Genes: fig|287.6644.peg.3511 or fig|287.6644.peg.2630

294. NADH:4-nitroquinoline-N-oxide oxidoreductase, EC 1.7.1.9
   2 NADH + 2 H+ + 4-Nitroquinoline 1-oxide <=> H2O + 2 NAD + 4-Hydroxyaminoquinoline N-oxide  (cytosol_0)
   Genes: fig|287.6644.peg.1699

295. NADPH:4-nitroquinoline-N-oxide oxidoreductase, EC 1.7.1.9
   2 NADPH + 2 H+ + 4-Nitroquinoline 1-oxide <=> H2O + 2 NADP + 4-Hydroxyaminoquinoline N-oxide  (cytosol_0)
   Genes: fig|287.6644.peg.1699

296. 1-(4-Hydroxyphenyl)-2-(methylamino)ethanol hydro-lyase, EC 4.2.1.88
   1-(4-Hydroxyphenyl)-2-(methylamino)ethanol <=> Methanamine + 4-Hydroxyphenylacetaldehyde  (cytosol_0)
   Genes: fig|287.6644.peg.1612

297. N-Methylhexanamide amidohydrolase, EC 3.5.1.39
   H2O + N-Methylhexanamide <=> Methanamine + Hexanoate  (cytosol_0)
   Genes: fig|287.6644.peg.3468 or fig|287.6644.peg.1464

298. rxn03185, EC 2.4.99.8
   CMP-N-acetylneuraminate + GD1a <=> CMP + H+ + GT1b  (cytosol_0)
   Genes: fig|287.6644.peg.990

299. rxn02687, EC 1.1.1.379, 1.2.1.-
   NAD + (R)-Mandelate <=> NADH + H+ + Benzoylformate  (cytosol_0)
   Genes: fig|287.6644.peg.1980

300. reduced riboflavin NAD oxidoreductase, EC 1.5.1.30, 1.5.1.41
   NADH + 2 H+ + Riboflavin <=> NAD + Reduced riboflavin  (cytosol_0)
   Genes: fig|287.6644.peg.3933

301. NAD kinase (dTTP), EC 2.7.1.23
   NAD + TTP <=> NADP + H+ + dTDP  (cytosol_0)
   Genes: fig|287.6644.peg.2009

302. methionyl aminopeptidase
   H2O + gly-pro-L => Glycine + L-Proline  (cytosol_0)
   Genes: (fig|287.6644.peg.1424 or fig|287.6644.peg.1769 or fig|287.6644.peg.2564) or fig|287.6644.peg.1217 or fig|287.6644.peg.2014

303. FACOAL150(anteiso), EC 6.2.1.3
   ATP + CoA + fa4 => PPi + AMP + fa4coa  (cytosol_0)
   Genes: fig|287.6644.peg.1798 or fig|287.6644.peg.4121 or fig|287.6644.peg.1797 or fig|287.6644.peg.2762 or fig|287.6644.peg.1186

304. lactate oxidation, EC 1.1.2.3
   L-Lactate + Ubiquinone-8 => Pyruvate + Ubiquinol-8  (cytosol_0)
   Genes: fig|287.6644.peg.5681 or fig|287.6644.peg.3166

305. Biuret amidohydrolase, EC 3.5.1.84
   H2O + H+ + Biuret <=> CO2 + NH3 + Urea  (cytosol_0)
   Genes: fig|287.6644.peg.19 or fig|287.6644.peg.4635

306. uracil 5 carboxylate carboxy lyase uracil forming, EC 4.1.1.66
   H+ + Uracil 5-carboxylate <=> CO2 + Uracil  (cytosol_0)
   Genes: fig|287.6644.peg.5817

307. D ribose aldose ketose isomerase, EC 5.3.1.20
   D-Ribose <=> D-Ribulose  (cytosol_0)
   Genes: fig|287.6644.peg.1984

308. 14-methyl-trans-pentadec-2-enoyl-ACP:NAD+ oxidoreductase (A-specific), EC 1.3.1.0
   NADH + H+ + 14-methyl-trans-pentadec-2-enoyl-ACP => NAD + 14-methyl-pentadecanoyl-ACP  (cytosol_0)
   Genes: fig|287.6644.peg.3827

309. Undecaprenyl-diphospho-N-acetylmuramoyl-(N-acetylglucosamine)-, EC 6.3.1.2
   ATP + NH3 + Undecaprenyl-diphospho-N-acetylmuramoyl-(N-acetylglucosamine)-L-alanyl-D-glutamyl-L-lysyl-D-alanyl-D-alanine => ADP + Phosphate + H+ + Undecaprenyl-diphospho-N-acetylmuramoyl-(N-acetylglucosamine)-L-alanyl-D-glutaminyl-L-lysyl-D-alanyl-D-alanine  (cytosol_0)
   Genes: fig|287.6644.peg.6062

310. 10-methyl-trans-undec-2-enoyl-ACP:NAD+ oxidoreductase (A-specific), EC 1.3.1.0
   NADH + H+ + 10-methyl-trans-undec-2-enoyl-ACP => NAD + 10-methyl-undecanoyl-ACP  (cytosol_0)
   Genes: fig|287.6644.peg.3827

311. 6-methyl-trans-hept-2-enoyl-ACP:NAD+ oxidoreductase (A-specific), EC 1.3.1.0
   NADH + H+ + 6-methyl-trans-hept-2-enoyl-ACP => NAD + 6-methyl-heptanoyl-ACP  (cytosol_0)
   Genes: fig|287.6644.peg.3827

312. guanylate kinase (GMP:dATP)
   H+ + dATP + GMP <=> GDP + dADP  (cytosol_0)
   Genes: fig|287.6644.peg.6375

313. rxn03282, EC 1.1.1.1
   NAD + 5beta-Cholestane-3alpha,7alpha,26-triol <=> NADH + H+ + 3alpha,7alpha-Dihydroxy-5beta-cholestan-26-al  (cytosol_0)
   Genes: fig|287.6644.peg.3279 or fig|287.6644.peg.6188 or fig|287.6644.peg.3629 or fig|287.6644.peg.4609 or fig|287.6644.peg.6468 or fig|287.6644.peg.3492

314. acyl-CoA dehydrogenase (octanoyl-CoA)
   NADH + H+ + (2E)-Octenoyl-CoA => NAD + Octanoyl-CoA  (cytosol_0)
   Genes: fig|287.6644.peg.2981 or fig|287.6644.peg.3221

315. RNA transcription
   => RNA transcription  (cytosol_0)
   Genes: fig|287.6644.peg.5008 and unknown gene and fig|287.6644.peg.752 and unknown gene and fig|287.6644.peg.751 and unknown gene and fig|287.6644.peg.649 and unknown gene and fig|287.6644.peg.783 and unknown gene and fig|287.6644.peg.1633 and fig|287.6644.peg.5655 and fig|287.6644.peg.6619

316. rxn02260, EC 3.1.2.4, 6.2.1.-
   ADP + Phosphate + 3-Hydroxypropanoyl-CoA <=> ATP + CoA + H+ + Hydracrylic acid  (cytosol_0)
   Genes: fig|287.6644.peg.5035

317. (5Z,8Z,11Z,14Z,17Z)-eicosapentaenoate delta8,11-delta7,9-isomerase, EC 5.3.3.13
   Eicosapentaenoic acid <=> (5Z,7E,9E,14Z,17Z)-Eicosapentaenoate  (cytosol_0)
   Genes: fig|287.6644.peg.806 or fig|287.6644.peg.3721

318. Ferrocytochrome-c:oxygen oxidoreductase, EC 1.7.2.1, 1.9.3.1
   O2 + 4 H+ + 4 Cytochrome c2+ <=> 2 H2O + 4 Cytochrome c3+  (cytosol_0)
   Genes: fig|287.6644.peg.118 or fig|287.6644.peg.119 or fig|287.6644.peg.121

319. aldehyde dehydrogenase (aminoacetaldehyde, NAD)
   H2O + NAD + Aminoacetaldehyde => NADH + Glycine + 2 H+  (cytosol_0)
   Genes: fig|287.6644.peg.6350 or fig|287.6644.peg.3486 or fig|287.6644.peg.427 or fig|287.6644.peg.242 or fig|287.6644.peg.1012 or fig|287.6644.peg.833 or fig|287.6644.peg.1586 or fig|287.6644.peg.3636

320. aminopeptidase, EC 3.4.13.18
   H2O + Ala-Leu => L-Alanine + L-Leucine  (cytosol_0)
   Genes: (fig|287.6644.peg.1769 or fig|287.6644.peg.1424 or fig|287.6644.peg.2564) or fig|287.6644.peg.1217 or fig|287.6644.peg.2014

321. Styrene-oxide isomerase, EC 5.3.99.7
   Styrene oxide <=> alpha-Tolualdehyde  (cytosol_0)
   Genes: fig|287.6644.peg.2250

322. 3',5'-Cyclic-nucleotide 5'-nucleotidohydrolase, EC 3.1.4.17
   H2O + 3',5'-Cyclic nucleotide <=> Nucleoside 5'-phosphate  (cytosol_0)
   Genes: fig|287.6644.peg.5888

323. Feruloyl-CoA:quinate O-(hydroxycinnamoyl)transferase, EC 2.3.1.99
   Quinate + Feruloyl-CoA <=> CoA + O-Feruloylquinate  (cytosol_0)
   Genes: fig|287.6644.peg.4851

324. Secondary_alcohol:NAD+ oxidoreductase, EC 1.1.1.1
   NAD + Secondary alcohol <=> NADH + H+ + Ketone  (cytosol_0)
   Genes: fig|287.6644.peg.6468 or fig|287.6644.peg.3492 or fig|287.6644.peg.3279 or fig|287.6644.peg.4609 or fig|287.6644.peg.3629 or fig|287.6644.peg.6188

325. acyl-CoA dehydrogenase (tetradecanoyl-CoA)
   NADH + H+ + (2E)-Tetradecenoyl-CoA => NAD + Myristoyl-CoA  (cytosol_0)
   Genes: fig|287.6644.peg.3221 or fig|287.6644.peg.2981

326. FACOAL170(anteiso), EC 6.2.1.3
   ATP + CoA + fa12 => PPi + AMP + fa12coa  (cytosol_0)
   Genes: fig|287.6644.peg.2762 or fig|287.6644.peg.1797 or fig|287.6644.peg.1798 or fig|287.6644.peg.4121 or fig|287.6644.peg.1186

327. Protein biosynthesis
   => Protein biosynthesis  (cytosol_0)
   Genes: fig|287.6644.peg.759 and fig|287.6644.peg.2576 and fig|287.6644.peg.775 and fig|287.6644.peg.5310 and fig|287.6644.peg.1333 and fig|287.6644.peg.2180 and fig|287.6644.peg.5852 and fig|287.6644.peg.8 and fig|287.6644.peg.768 and fig|287.6644.peg.9 and fig|287.6644.peg.758 and fig|287.6644.peg.782 and (fig|287.6644.peg.308 or fig|287.6644.peg.2732) and fig|287.6644.peg.764 and fig|287.6644.peg.1046 and fig|287.6644.peg.2572 and fig|287.6644.peg.770 and fig|287.6644.peg.776 and fig|287.6644.peg.5850 and fig|287.6644.peg.4869 and fig|287.6644.peg.1250 and fig|287.6644.peg.781 and fig|287.6644.peg.4803 and fig|287.6644.peg.763 and fig|287.6644.peg.774 and fig|287.6644.peg.2575 and fig|287.6644.peg.5309 and fig|287.6644.peg.777 and fig|287.6644.peg.5443 and fig|287.6644.peg.6354 and fig|287.6644.peg.753 and unknown gene and fig|287.6644.peg.749 and fig|287.6644.peg.1381 and fig|287.6644.peg.5446 and fig|287.6644.peg.6355 and fig|287.6644.peg.773 and fig|287.6644.peg.760 and fig|287.6644.peg.780 and fig|287.6644.peg.5853 and fig|287.6644.peg.5977 and unknown gene and fig|287.6644.peg.1425 and fig|287.6644.peg.1963 and fig|287.6644.peg.5361 and (fig|287.6644.peg.740 or fig|287.6644.peg.890) and (fig|287.6644.peg.5975 or fig|287.6644.peg.1481) and fig|287.6644.peg.762 and fig|287.6644.peg.2574 and fig|287.6644.peg.1336 and fig|287.6644.peg.5651 and fig|287.6644.peg.1605 and fig|287.6644.peg.757 and fig|287.6644.peg.754 and fig|287.6644.peg.6620 and fig|287.6644.peg.2577 and unknown gene and fig|287.6644.peg.1214 and fig|287.6644.peg.18 and fig|287.6644.peg.761 and fig|287.6644.peg.652 and fig|287.6644.peg.5450 and fig|287.6644.peg.772 and fig|287.6644.peg.771 and fig|287.6644.peg.748 and fig|287.6644.peg.5362 and fig|287.6644.peg.765 and fig|287.6644.peg.5363 and fig|287.6644.peg.766 and fig|287.6644.peg.769 and (fig|287.6644.peg.779 or fig|287.6644.peg.1482) and fig|287.6644.peg.5451 and fig|287.6644.peg.1443 and fig|287.6644.peg.3934 and fig|287.6644.peg.784 and fig|287.6644.peg.767 and fig|287.6644.peg.5316

328. ATP:anthranilate N-adenylyltransferase, EC 2.7.7.55
   ATP + Anthranilate <=> PPi + H+ + N-Adenylylanthranilate  (cytosol_0)
   Genes: fig|287.6644.peg.1423

329. L valine carboxy lyase 2 methylpropanamine forming, EC 4.1.1.14
   H+ + L-Valine <=> CO2 + Isobutylamine  (cytosol_0)
   Genes: fig|287.6644.peg.4401

330. Lysophospholipase L2 (2-acylglycerophosphoglycerol, n-C14:1), EC 3.1.1.5
   H2O + 2-Acyl-sn-glycero-3-phosphoglycerol tetradec-7-enoyl => H+ + Glycerophosphoglycerol + tetradecenoate  (cytosol_0)
   Genes: fig|287.6644.peg.366 or fig|287.6644.peg.1795

331. acyl-CoA dehydrogenase (hexadecanoyl-CoA)
   NADH + H+ + (2E)-Hexadecenoyl-CoA => NAD + Palmitoyl-CoA  (cytosol_0)
   Genes: fig|287.6644.peg.2981 or fig|287.6644.peg.3221

332. Adenosine 3 5 bisphosphate 3 phosphohydrolase, EC 3.1.3.7
   H2O + Adenosine 3-5-bisphosphate => Phosphate + AMP  (cytosol_0)
   Genes: fig|287.6644.peg.6176 or fig|287.6644.peg.6174

333. acyl-CoA dehydrogenase (decanoyl-CoA)
   NADH + H+ + (2E)-Decenoyl-CoA => NAD + Decanoyl-CoA  (cytosol_0)
   Genes: fig|287.6644.peg.2981 or fig|287.6644.peg.3221

334. UDPglucosamine 4-epimerase, EC 5.1.3.16
   UDP-glucosamine <=> UDP-galactosamine  (cytosol_0)
   Genes: fig|287.6644.peg.1954 or fig|287.6644.peg.964

335. L-lysine:oxygen 6-oxidoreductase (deaminating), EC 1.4.3.20
   H2O + O2 + L-Lysine <=> NH3 + H2O2 + 2-Aminoadipate 6-semialdehyde  (cytosol_0)
   Genes: fig|287.6644.peg.4484

336. 2-Oxoaldehyde:NAD+ 2-oxidoreductase, EC 1.2.1.23
   H2O + NAD + 2-Oxoaldehyde <=> NADH + 2 H+ + 2-Oxo acid  (cytosol_0)
   Genes: fig|287.6644.peg.3392 or fig|287.6644.peg.4499

337. ATP:erythritol 4-phosphotransferase, EC 2.7.1.27
   ATP + Phycite <=> ADP + D-Erythritol 4-phosphate  (cytosol_0)
   Genes: fig|287.6644.peg.1506 or fig|287.6644.peg.1503 or fig|287.6644.peg.2123

338. rxn04132
   H2O + 5-Hydroxyisourate => CO2 + H+ + (R)-Allantoin  (cytosol_0)
   Genes: unknown gene

339. ATP:viomycin O-phosphotransferase, EC 2.7.1.103
   ATP + Viomycin <=> ADP + H+ + O-Phosphoviomycin  (cytosol_0)
   Genes: fig|287.6644.peg.1479

340. Se-Adenosylselenohomocysteine hydrolase, EC 3.3.1.1
   H2O + Se-Adenosylselenohomocysteine <=> Adenosine + Selenohomocysteine  (cytosol_0)
   Genes: fig|287.6644.peg.1200 or fig|287.6644.peg.4059

341. L-Serine hydro-lyase (adding homocysteine), EC 4.2.1.22
   L-Serine + Selenohomocysteine <=> H2O + Selenocystathionine  (cytosol_0)
   Genes: fig|287.6644.peg.462

342. D mannose 6 phosphate aldose ketose isomerase, EC 5.3.1.8
   D-mannose-6-phosphate <=> D-fructose-6-phosphate  (cytosol_0)
   Genes: fig|287.6644.peg.3047 or fig|287.6644.peg.1580 or fig|287.6644.peg.3325 or fig|287.6644.peg.1538 or fig|287.6644.peg.6495

343. ADP:D-fructose-6-phosphate 1-phosphotransferase, EC 2.7.1.146
   ADP + D-fructose-6-phosphate <=> AMP + 2 H+ + D-fructose-1,6-bisphosphate  (cytosol_0)
   Genes: fig|287.6644.peg.3673

344. ATP:D-fructose 6-phosphotransferase, EC 2.7.1.1, 2.7.1.4
   ATP + D-Fructose <=> ADP + H+ + D-fructose-6-phosphate  (cytosol_0)
   Genes: fig|287.6644.peg.3207

345. D glucose 6 phosphate aldose ketose isomerase, EC 5.3.1.9
   D-glucose-6-phosphate <=> D-fructose-6-phosphate  (cytosol_0)
   Genes: fig|287.6644.peg.5641

346. Lysophospholipase L2 (2-acylglycerophosphoethanolamine, n-C14:1), EC 3.1.1.5
   H2O + 2-Acyl-sn-glycero-3-phosphoethanolamine tetradec-7-enoyl => H+ + Glycerophosphoethanolamine + tetradecenoate  (cytosol_0)
   Genes: fig|287.6644.peg.366 or fig|287.6644.peg.1795

347. NAD+:peptide-diphthamide N-(ADP-D-ribosyl)transferase, EC 2.4.2.36
   NAD + Diphthamide <=> H+ + Nicotinamide + EF-2 N-(ADP-D-ribosyl)diphthamide  (cytosol_0)
   Genes: fig|287.6644.peg.5404 or fig|287.6644.peg.2375

348. DNA-6-O-methylguanine:protein-L-cysteine S-methyltransferase, EC 2.1.1.63
   Protein L-cysteine + DNA containing 6-O-methylguanine <=> Protein S-methyl-L-cysteine + DNA containing guanine  (cytosol_0)
   Genes: fig|287.6644.peg.2328

349. cyclic-imide amidohydrolase (decyclicizing), EC 3.5.2.16
   H2O + Maleimide <=> H+ + Maleamate  (cytosol_0)
   Genes: fig|287.6644.peg.506

350. ATP:protein-L-histidine N(pi)-phosphotransferase, EC 2.7.13.1
   ATP + Protein histidine <=> ADP + H+ + Protein N-pros-phosphohistidine  (cytosol_0)
   Genes: fig|287.6644.peg.2362 or fig|287.6644.peg.4940

351. FACOAL140(ISO), EC 6.2.1.3
   ATP + CoA + fa1 => PPi + AMP + fa1coa  (cytosol_0)
   Genes: fig|287.6644.peg.1186 or fig|287.6644.peg.2762 or fig|287.6644.peg.1797 or fig|287.6644.peg.4121 or fig|287.6644.peg.1798

352. Dimethylallyl-diphosphate:aspulvinone-E dimethylallyltransferase, EC 2.5.1.35
   2 DMAPP + Aspulvinone E <=> 2 PPi + 2 H+ + Aspulvinone H  (cytosol_0)
   Genes: fig|287.6644.peg.6398

353. rxn06750, EC 2.4.99.8
   CMP-N-acetylneuraminate + GM2 <=> CMP + H+ + GD2  (cytosol_0)
   Genes: fig|287.6644.peg.990

354. malonate carboxy lyase biotin independentbiotin dependent, EC 4.1.1.88, 4.1.1.89
   H+ + Malonate => CO2 + Acetate  (cytosol_0)
   Genes: unknown gene and fig|287.6644.peg.231 and fig|287.6644.peg.233 and unknown gene and fig|287.6644.peg.232 and unknown gene and fig|287.6644.peg.229

355. 3,4-dihydroxy-L-phenylalanine:oxygen oxidoreductase (deaminating), EC 1.13.12.15
   O2 + 2 L-Dopa <=> 2 NH3 + 2 3-(3,4-Dihydroxyphenyl)pyruvate  (cytosol_0)
   Genes: fig|287.6644.peg.820

356. 4-methyl-trans-pent-2-enoyl-ACP:NAD+ oxidoreductase (A-specific), EC 1.3.1.0
   NADH + H+ + 4-methyl-trans-pent-2-enoyl-ACP => NAD + 4-methyl-pentanoyl-ACP  (cytosol_0)
   Genes: fig|287.6644.peg.3827

357. 12-methyl-trans-tridec-2-enoyl-ACP:NAD+ oxidoreductase (A-specific), EC 1.3.1.0
   NADH + H+ + 12-methyl-trans-tridec-2-enoyl-ACP => NAD + 12-methyl-tridecanoyl-ACP  (cytosol_0)
   Genes: fig|287.6644.peg.3827

358. [Protein]-L-serine epimerase, EC 5.1.1.16
   Protein serine <=> [Protein]-D-serine  (cytosol_0)
   Genes: fig|287.6644.peg.5556

359. FACOAL170(ISO), EC 6.2.1.3
   ATP + CoA + fa11 => PPi + AMP + fa11coa  (cytosol_0)
   Genes: fig|287.6644.peg.4121 or fig|287.6644.peg.1798 or fig|287.6644.peg.1797 or fig|287.6644.peg.2762 or fig|287.6644.peg.1186

360. cyclic 2,3-diphosphoglycerate synthase, EC 4.6.1.-
   ATP + DPG <=> ADP + Phosphate + H+ + cDPG  (cytosol_0)
   Genes: fig|287.6644.peg.1454

361. CMP N acetylneuraminate alpha N acetylneuraminyl 2 3 beta D galactoside alpha 2 8 N acetylneuraminyltransferase, EC 2.4.99.8
   CMP-N-acetylneuraminate + alpha-N-Acetylneuraminyl-2,3-beta-D-galactosyl-R <=> CMP + H+ + alpha-N-Acetylneuraminyl-2,8-alpha-N-acetylneuraminyl-2,3-beta-D- galactosyl-R  (cytosol_0)
   Genes: fig|287.6644.peg.990

362. Lysophospholipase L1 (2-acylglycerophosphoethanolamine, n-C18:0) (periplasm), EC 3.1.1.5
   H2O + H+ + L-2-Lysophosphatidylethanolamine => Glycerophosphoethanolamine + ocdca  (cytosol_0)
   Genes: fig|287.6644.peg.1795 or fig|287.6644.peg.366

363. Acetyl-CoA:chloramphenicol O3-acetyltransferase, EC 2.3.1.28
   Acetyl-CoA + Chloramphenicol <=> CoA + Chloramphenicol 3-acetate  (cytosol_0)
   Genes: fig|287.6644.peg.452

364. S-Methyl-3-phospho-1-thio-D-glycerate phosphohydrolase, EC 3.1.3.14
   H2O + S-Methyl-3-phospho-1-thio-D-glycerate <=> Phosphate + H+ + S-Methyl-1-thio-D-glycerate  (cytosol_0)
   Genes: fig|287.6644.peg.681 or fig|287.6644.peg.75

365. Lysolecithin 2,3-acylmutase, EC 5.4.1.1
   3-Lysolecithin <=> 2-Lysolecithin  (cytosol_0)
   Genes: fig|287.6644.peg.5659

366. FACOAL150(ISO), EC 6.2.1.3
   ATP + CoA + fa3 => PPi + AMP + fa3coa  (cytosol_0)
   Genes: fig|287.6644.peg.1798 or fig|287.6644.peg.4121 or fig|287.6644.peg.2762 or fig|287.6644.peg.1797 or fig|287.6644.peg.1186

367. Dihydrolipoamide:NAD+ oxidoreductase, EC 1.8.1.4
   NAD + Dihydrolipoamide <=> NADH + H+ + Lipoamide  (cytosol_0)
   Genes: fig|287.6644.peg.3306 or fig|287.6644.peg.5743 or fig|287.6644.peg.4151

368. 2 oxoglutarate dihydrolipoyllysine residue succinyltransferase lipoyllysine 2 oxidoreductase decarboxylating acceptor succinylating, EC 1.2.4.2
   2-Oxoglutarate + H+ + Lipoamide <=> CO2 + S-Succinyldihydrolipoamide  (cytosol_0)
   Genes: fig|287.6644.peg.6334

369. UDPgalactose D galactosyl 1 4 beta D glucosyl R beta 1 3 galactosyltransferase, EC 2.4.1.179
   UDP-galactose + D-Galactosyl-1,4-beta-D-glucosyl-R <=> UDP + D-Galactosyl-1,3-beta-D-galactosyl-1,4-beta-D-glucosyl-R  (cytosol_0)
   Genes: fig|287.6644.peg.1438

370. Lysophospholipase L2 (2-acylglycerophosphotidate, n-C14:1), EC 3.1.1.5
   H2O + 2-tetradec-7-enoyl-sn-glycerol 3-phosphate => 2 H+ + Glycerol-3-phosphate + tetradecenoate  (cytosol_0)
   Genes: fig|287.6644.peg.366 or fig|287.6644.peg.1795

371. 8-methyl-trans-non-2-enoyl-ACP:NAD+ oxidoreductase (A-specific), EC 1.3.1.0
   NADH + H+ + 8-methyl-trans-non-2-enoyl-ACP => NAD + 8-methyl-nonanoyl-ACP  (cytosol_0)
   Genes: fig|287.6644.peg.3827

372. Undecaprenyl-diphospho-N-acetylmuramoyl-(N-acetylglucosamine)-, EC 6.3.1.2
   ATP + NH3 + Undecaprenyl-diphospho-N-acetylmuramoyl--N-acetylglucosamine-L-ala-D-glu-meso-2-6-diaminopimeloyl-D-ala-D-ala => ADP + Phosphate + H+ + Undecaprenyl-diphospho-N-acetylmuramoyl-(N-acetylglucosamine)-L-alanyl-D-glutaminyl-meso-2,6-diaminopimeloyl-D-alanyl-D-alanine  (cytosol_0)
   Genes: fig|287.6644.peg.6062

373. acyl-CoA dehydrogenase (dodecanoyl-CoA)
   NADH + H+ + (2E)-Dodecenoyl-CoA => NAD + Lauroyl-CoA  (cytosol_0)
   Genes: fig|287.6644.peg.2981 or fig|287.6644.peg.3221

374. adenylate kinase (Inorganic triphosphate)
   AMP + Triphosphate <=> ADP + PPi  (cytosol_0)
   Genes: fig|287.6644.peg.1395

375. rxn04133
   H2O + 5-Hydroxyisourate => CO2 + H+ + Allantoin  (cytosol_0)
   Genes: unknown gene

376. Nitrogen:(NAD) oxidoreductase (N2O-forming), EC 1.7.99.6
   NADH + H+ + Nitrous oxide => H2O + NAD + N2  (cytosol_0)
   Genes: fig|287.6644.peg.1699

377. Acetamide amidohydrolase, EC 3.5.1.4
   H2O + Acetamide => NH3 + Acetate  (cytosol_0)
   Genes: fig|287.6644.peg.1725 or fig|287.6644.peg.1255 or fig|287.6644.peg.1484

378. hydrogen peroxide reductase (thioredoxin), EC 1.11.1.-
   H2O2 + trdrd => 2 H2O + trdox  (cytosol_0)
   Genes: fig|287.6644.peg.6244 or fig|287.6644.peg.4916 or fig|287.6644.peg.3060

379. protein dithiol NADP oxidoreductase, EC 1.8.1.8
   NADP + Protein dithiol <=> NADPH + H+ + Protein disulfide  (cytosol_0)
   Genes: fig|287.6644.peg.5760 or fig|287.6644.peg.3059

380. Ferredoxin:NADP+ oxidoreductase, EC 1.18.1.2
   NADP + H+ + Reducedferredoxin <=> NADPH + Oxidizedferredoxin  (cytosol_0)
   Genes: fig|287.6644.peg.1694 or fig|287.6644.peg.5503

381. trans-Octodec-2-enoyl-ACP:NAD+ oxidoreductase (A-specific), EC 1.3.1.0
   NADH + H+ + trans-Octodec-2-enoyl-ACP => NAD + Octodecanoyl-ACP  (cytosol_0)
   Genes: fig|287.6644.peg.3827

382. 10 Hydroxystearate 10 hydro lyase, EC 4.2.1.53
   (R)-10-Hydroxystearate <=> H2O + Oleate  (cytosol_0)
   Genes: fig|287.6644.peg.2265

383. rxn06759, EC 2.4.99.8
   CMP-N-acetylneuraminate + GM1 <=> CMP + H+ + GD1b  (cytosol_0)
   Genes: fig|287.6644.peg.990

384. 3-Hydroxy-2-methylpropanoyl-CoA hydrolase, EC 3.1.2.4
   H2O + 3-Hydroxyisobutyryl-CoA <=> CoA + 2 H+ + 3-Hydroxyisobutyrate  (cytosol_0)
   Genes: fig|287.6644.peg.5035

385. 3-Hydroxy-2-methylpropanoate:NAD+ oxidoreductase, EC 1.1.1.31
   NAD + 3-Hydroxyisobutyrate <=> NADH + H+ + 3-Oxo-2-methylpropanoate  (cytosol_0)
   Genes: (fig|287.6644.peg.1519 or fig|287.6644.peg.5036) or (fig|287.6644.peg.2134 or fig|287.6644.peg.4110 or fig|287.6644.peg.3997 or fig|287.6644.peg.6190 or fig|287.6644.peg.2979) or (fig|287.6644.peg.5036 or fig|287.6644.peg.1519)

386. 2-Methyl-3-oxopropanoate:NAD+ oxidoreductase (CoA-propanoylating), EC 1.2.1.27
   NAD + CoA + 3-Oxo-2-methylpropanoate <=> NADH + CO2 + Propionyl-CoA  (cytosol_0)
   Genes: fig|287.6644.peg.1518 or fig|287.6644.peg.5032

387. 2 dehydropantoate formaldehyde lyase 3 methyl 2 oxobutanoate forming, EC 2.1.2.11, 4.1.2.12
   2-Dehydropantoate <=> Formaldehyde + 3-Methyl-2-oxobutanoate  (cytosol_0)
   Genes: fig|287.6644.peg.5769

388. formaldehyde:NAD+ oxidoreductase (mycothiol-formylating), EC 1.2.1.-, 1.2.1.66
   NAD + Formaldehyde + Mycothiol <=> NADH + H+ + S-Formylmycothiol  (cytosol_0)
   Genes: fig|287.6644.peg.1980

389. Amylomaltase (maltohexaose), EC 2.4.1.25
   Maltose + Maltohexaose <=> D-Glucose + Maltoheptaose  (cytosol_0)
   Genes: fig|287.6644.peg.3443

390. D glucose aldose ketose isomerase, EC 5.3.1.5
   D-Glucose <=> D-Fructose  (cytosol_0)
   Genes: fig|287.6644.peg.5641

391. 4-(phosphonooxy)threonine:NAD oxidoreductase, EC 1.1.1.262
   NAD + 4-(Phosphonooxy)-threonine <=> NADH + CO2 + 3-Amino-2-oxopropyl phosphate  (cytosol_0)
   Genes: fig|287.6644.peg.3397 or fig|287.6644.peg.666

392. rxn11584, EC 3.1.8.1
   H2O + Aryl dialkyl phosphate <=> H+ + Phenol + Dialkyl phosphate  (cytosol_0)
   Genes: fig|287.6644.peg.4439

393. LPS heptose kinase I (LPS core synthesis)
   ATP + heptosyl-heptosyl-kdo2-lipidA => 4 H+ + ADP + phospho-heptosyl-heptosyl-kdo2-lipidA  (cytosol_0)
   Genes: unknown gene

394. heptosyltransferase III (LPS core synthesis)
   phospho-heptosyl-heptosyl-kdo2-lipidA + ADP-L-glycero-D-manno-heptose => heptosyl-phospho-heptosyl-heptosyl-kdo2-lipidA + ADP  (cytosol_0)
   Genes: unknown gene

395. LPS heptose kinase II (LPS core synthesis)
   heptosyl-phospho-heptosyl-heptosyl-kdo2-lipidA + ATP => phospho-heptosyl-phospho-heptosyl-heptosyl-kdo2-lipidA + H+ + ADP  (cytosol_0)
   Genes: unknown gene

396. 3-deoxy-D-manno-octulosonic acid transferase III (LPS core biosynthesis)
   phospho-heptosyl-phospho-heptosyl-heptosyl-kdo2-lipidA + CMP-KDO => kdo-phospho-heptosyl-phospho-heptosyl-heptosyl-kdo2-lipidA + CMP + H+  (cytosol_0)
   Genes: unknown gene

397. rhamnosyltransferase I (LPS core biosynthesis)
   dTDP-rhamnose + 4 H+ + kdo-phospho-heptosyl-phospho-heptosyl-heptosyl-kdo2-lipidA => dTDP + inner core oligosaccharide lipid A  (cytosol_0)
   Genes: unknown gene

398. glucosyltransferase I (LPS core synthesis)
   UDP-glucose + inner core oligosaccharide lipid A <=> UDP + 4 H+ + glucosyl-inner core oligosaccharide lipid A  (cytosol_0)
   Genes: fig|287.6644.peg.5933

399. galactosyltransferase I (LPS core synthesis)
   UDP-glucose + glucosyl-inner core oligosaccharide lipid A => UDP + galactosyl-glucosyl-inner core oligosaccharide lipid A  (cytosol_0)
   Genes: unknown gene

400. glucosyltransferase II (LPS core synthesis)
   UDP-glucose + galactosyl-glucosyl-inner core oligosaccharide lipid A => UDP + glucosyl-galactosyl-glucosyl-inner core oligosaccharide lipid A  (cytosol_0)
   Genes: unknown gene

401. glucosyltransferase III (LPS core synthesis)
   UDP-glucose + glucosyl-galactosyl-glucosyl-inner core oligosaccharide lipid A => glucosyl-glucosyl-galactosyl-glucosyl-inner core oligosaccharide lipid A + UDP  (cytosol_0)
   Genes: unknown gene

402. heptosyltransferase IV (LPS core synthesis)
   glucosyl-glucosyl-galactosyl-glucosyl-inner core oligosaccharide lipid A + ADP-L-glycero-D-manno-heptose => core oligosaccharide lipid A + ADP  (cytosol_0)
   Genes: unknown gene

403. 4-amino-5-hydroxymethyl-2-methylpyrimidine synthetase
   AIR + H2O => H+ + 0.5 O2 + Phosphate + Glycolaldehyde + Toxopyrimidine  (cytosol_0)
   Genes: unknown gene

404. L-aminoadipate-semialdehyde dehydrogenase (NADH)
   NADH + L-2-Aminoadipate + ATP => NAD + PPi + 2-Aminoadipate 6-semialdehyde + AMP  (cytosol_0)
   Genes: unknown gene

405. 2C methyl D erythritol 2 4 cyclodiphosphate dehydratase
   H+ + 2-C-methyl-D-erythritol2-4-cyclodiphosphate + NADH => 1-Hydroxy-2-methyl-2-butenyl 4-diphosphate + H2O + NAD  (cytosol_0)
   Genes: unknown gene

406. trans-hexaprenyltranstransferase, EC 2.5.1.-, 2.5.1.30
   all-trans-Hexaprenyl diphosphate + Isopentenyldiphosphate => H+ + PPi + all-trans-Heptaprenyl diphosphate  (cytosol_0)
   Genes: unknown gene

407. rxn12008, EC 2.5.1.-
   all-trans-Heptaprenyl diphosphate + Isopentenyldiphosphate => PPi + Farnesylfarnesylgeraniol + H+  (cytosol_0)
   Genes: unknown gene

408. menaquinone biosynthesis protein related, EC 2.5.1.64, 4.1.1.71, 4.1.3.-
   H+ + 2-Oxoglutarate + Isochorismate => Pyruvate + CO2 + SHCHC  (cytosol_0)
   Genes: unknown gene

409. NCAIR synthetase and NCAIR mutase
   AIR + ATP + H2CO3 => H+ + 5'-Phosphoribosyl-4-carboxy-5-aminoimidazole + ADP + Phosphate  (cytosol_0)
   Genes: unknown gene

410. 2-octaprenyl-6-methoxyphenol hydroxylase
   O2 + 2-Octaprenyl-6-methoxyphenol => 2-Octaprenyl-6-methoxy-1,4-benzoquinone + H2O  (cytosol_0)
   Genes: unknown gene

411. S-Adenosyl-L-methionine hydrolase, EC 3.3.1.2
   L-Homoserine + 5-Methylthioadenosine + H+ => S-Adenosyl-L-methionine + H2O  (cytosol_0)
   Genes: unknown gene

412. Biotin synthase, EC 2.8.1.6
   S-Adenosyl-L-methionine + S + Dethiobiotin => L-Methionine + H+ + BIOT + 5'-Deoxyadenosine  (cytosol_0)
   Genes: fig|287.6644.peg.569

413. Biotin:apo-[propionyl-CoA:carbon-dioxide ligase (ADP-forming)], EC 6.3.4.10
   ATP + BIOT + Apo-[propionyl-CoA-carboxylase (ATP-hydrolysing)] <=> PPi + AMP + H+ + Holo-[propionyl-CoA-carboxylase (ATP-hydrolysing)]  (cytosol_0)
   Genes: fig|287.6644.peg.563 or fig|287.6644.peg.3438

414. Methyltransferase, EC 2.1.1.-
   S-Adenosyl-L-methionine + Tetrahydropteroyltri-L-glutamate => S-Adenosyl-homocysteine + H+ + 5-Methyltetrahydropteroyltri-L-glutamate  (cytosol_0)
   Genes: fig|287.6644.peg.3695

415. 2-octaprenylphenol hydroxylase
   2 2-Octaprenylphenol + O2 => 2 2-Octaprenyl-6-hydroxyphenol  (cytosol_0)
   Genes: unknown gene

416. Malonyl-CoA:anthranilate N-malonyltransferase, EC 2.3.1.113
   Malonyl-CoA + Anthranilate <=> CoA + N-Malonylanthranilate  (cytosol_0)
   Genes: fig|287.6644.peg.1415

417. Branched chain acyl CoA dehydrogenase, EC 1.3.99.12
   FADH2 + Tiglyl-CoA => FAD + H+ + 2-Methylbutyryl-CoA  (cytosol_0)
   Genes: fig|287.6644.peg.5033

418. (S)-2-methylbutanoyl-CoA:oxygen 2,3-oxidoreductase, EC 1.3.99.2
   O2 + 2 2-Methylbutyryl-CoA => 2 H2O + 2 Tiglyl-CoA  (cytosol_0)
   Genes: fig|287.6644.peg.2981 or fig|287.6644.peg.3221

419. biotin-carboxyl-carrier-protein:carbon-dioxide ligase (ADP-forming), EC 6.3.4.14
   ATP + H2CO3 + Holo-[carboxylase] <=> ADP + Phosphate + H+ + Carboxybiotin-carboxyl-carrier protein  (cytosol_0)
   Genes: fig|287.6644.peg.741 and unknown gene and fig|287.6644.peg.5763 and fig|287.6644.peg.5762

420. Acetyl-CoA:carbon-dioxide ligase (ADP-forming), EC 6.4.1.2
   Acetyl-CoA + Carboxybiotin-carboxyl-carrier protein => Malonyl-CoA + Holo-[carboxylase]  (cytosol_0)
   Genes: fig|287.6644.peg.1985 and fig|287.6644.peg.1442

421. Malonyl-CoA:3,4-dichloroaniline N-malonyltransferase, EC 2.3.1.114
   Malonyl-CoA + 3,4-Dichloroaniline <=> CoA + N-(3,4-Dichlorophenyl)-malonamate  (cytosol_0)
   Genes: fig|287.6644.peg.5741

422. b-ketoacyl synthetase (n-C18:1)
   Acetyl-CoA + 15 NADPH + 8 Malonyl-CoA + 22 H+ => octadecenoate + 8 CO2 + 15 NADP + 7 H2O + 9 CoA  (cytosol_0)
   Genes: unknown gene

423. glycogen synthase (ADPGlc), EC 2.4.1.21
   ADPglucose + glycogen(n-1) <=> ADP + Glycogen  (cytosol_0)
   Genes: fig|287.6644.peg.3441

424. 1 4 alpha glucan branching enzyme
   Phosphate + Glycogen <=> Glucose-1-phosphate + glycogen(n-1)  (cytosol_0)
   Genes: fig|287.6644.peg.3464